One subsystem of Sphingomonas_sp__MAG_01__testmultiplegenomes_RAST_fbamodel_SEED_model (TheMEMOLab/SalmonMicrobialGenomeAtlas_SMGA), a genome-scale metabolic model of Sphingomonas sp.: 7 reactions and 6 genes.
The model file names no subsystems; reactions are grouped by the subsystem or pathway that their identifiers have in BiGG, VMH, KEGG or MetaCyc, so a group may be only a fragment of its pathway.

1. 3 oxo glutaryl acp methyl ester synthase
   Malonyl-acyl-carrierprotein- + Malonyl-acp-methyl-ester ⇌ CO2 + ACP + 3-Ketoglutaryl-ACP-methyl-ester  (cytosol_0)
   Genes: Sphingomonas_sp._MAG_01__testmultiplegenomes.RAST.CDS.1400

2. 3-oxo-glutaryl-[acp] methyl ester reductase, EC 1.1.1.100
   NADPH + H+ + 3-Ketoglutaryl-ACP-methyl-ester ⇌ NADP + 3-Hydroxyglutaryl-ACP-methyl-ester  (cytosol_0)
   Genes: Sphingomonas_sp._MAG_01__testmultiplegenomes.RAST.CDS.1398

3. RXN-11477, EC 4.2.1.59
   3-Hydroxyglutaryl-ACP-methyl-ester → H2O + Enoylglutaryl-ACP-methyl-esters  (cytosol_0)
   Genes: Sphingomonas_sp._MAG_01__testmultiplegenomes.RAST.CDS.3231

4. RXN-11478, EC 1.3.1.10
   NADPH + H+ + Enoylglutaryl-ACP-methyl-esters ⇌ NADP + Glutaryl-ACP-methyl-esters  (cytosol_0)
   Genes: Sphingomonas_sp._MAG_01__testmultiplegenomes.RAST.CDS.3513

5. 3-oxo-pimeloyl-[acp] methyl ester reductase, EC 1.1.1.100
   NADPH + H+ + 3-Ketopimeloyl-ACP-methyl-esters ⇌ NADP + 3-hydroxypimeloyl-ACP-methyl-esters  (cytosol_0)
   Genes: Sphingomonas_sp._MAG_01__testmultiplegenomes.RAST.CDS.1398

6. RXN-11481, EC 4.2.1.59
   3-hydroxypimeloyl-ACP-methyl-esters → H2O + Enoylpimeloyl-ACP-methyl-esters  (cytosol_0)
   Genes: Sphingomonas_sp._MAG_01__testmultiplegenomes.RAST.CDS.3231

7. biotin synthase, EC 2.8.1.6
   2 S-Adenosyl-L-methionine + L-Cysteine + Dethiobiotin → L-Alanine + 2 L-Methionine + BIOT + 2 5'-Deoxyadenosine  (cytosol_0)
   Genes: Sphingomonas_sp._MAG_01__testmultiplegenomes.RAST.CDS.2313 or Sphingomonas_sp._MAG_01__testmultiplegenomes.RAST.CDS.503

Genes: Sphingomonas_sp._MAG_01__testmultiplegenomes.RAST.CDS.1398, Sphingomonas_sp._MAG_01__testmultiplegenomes.RAST.CDS.3231, Sphingomonas_sp._MAG_01__testmultiplegenomes.RAST.CDS.3513, Sphingomonas_sp._MAG_01__testmultiplegenomes.RAST.CDS.1400, Sphingomonas_sp._MAG_01__testmultiplegenomes.RAST.CDS.2313, Sphingomonas_sp._MAG_01__testmultiplegenomes.RAST.CDS.503

Subsystem: biotin biosynthesis I